One subsystem of Path2Models BMID000000142316, a genome-scale metabolic model of Candidatus Methanomethylophilus alvus Mx1201: 9 reactions and 9 genes.
The model assigns no subsystems; reactions are grouped by the KEGG pathway of their KEGG reaction, so a group may be only a fragment of its pathway. Arrows are two-way because the pipeline did not curate directions.

reaction | equation | compartment | EC | gene rule | PMID
1-(5-phospho-D-ribosyl)-ATP:diphosphate phospho-alpha-D-ribosyl-transferase | ATP + 5-phosphoribosyl diphosphate ⇌ diphosphate(3-) + 1-(5-phospho-D-ribosyl)-ATP | intracellular | 2.4.2.17 | hisG [MMALV_04970] | -
Phosphoribosyl-ATP pyrophosphohydrolase | H(+) + diphosphate(3-) + 1-(5-phosphoribosyl)-5'-AMP ⇌ 1-(5-phospho-D-ribosyl)-ATP + H2O | intracellular | 3.6.1.31 | hisIE [MMALV_04900] | -
5-Amino-2-oxopentanoate:2-oxoglutarate aminotransferase | 3-(imidazol-4-yl)-2-oxopropyl phosphate(2-) + L-glutamate ⇌ L-histidinol phosphate(1-) + 2-oxoglutarate | intracellular | 2.6.1.9 | MMALV_RS00400 [MMALV_00840] or hisC [MMALV_04980] | -
D-erythro-1-(Imidazol-4-yl)glycerol 3-phosphate hydro-lyase | 3-(imidazol-4-yl)-2-oxopropyl phosphate(2-) + H2O ⇌ D-erythro-1-(imidazol-4-yl)glycerol 3-phosphate(2-) | intracellular | 4.2.1.19 | MMALV_RS02405 [MMALV_04920] | -
R04558 | H(+) + D-erythro-1-(imidazol-4-yl)glycerol 3-phosphate(2-) + 5-amino-1-(5-phospho-D-ribosyl)imidazole-4-carboxamide(2-) + L-glutamate ⇌ 5-[(5-phospho-1-deoxy-D-ribulos-1-ylimino)methylamino]-1-(5-phospho-D-ribosyl)imidazole-4-carboxamide + L-glutamine zwitterion | intracellular | 2.4.2.-, 4.1.3.- | hisF [MMALV_04910] or hisH [MMALV_04990] | -
N-(5'-Phospho-D-ribosylformimino)-5-amino-1- (5''-phospho-D-ribosyl)-4-imidazolecarboxamide ketol-isomerase | 1-(5-phospho-D-ribosyl)-5-[(5-phospho-D-ribosylamino)methylideneamino]imidazole-4-carboxamide(4-) ⇌ 5-[(5-phospho-1-deoxy-D-ribulos-1-ylimino)methylamino]-1-(5-phospho-D-ribosyl)imidazole-4-carboxamide | intracellular | 5.3.1.16 | MMALV_RS02440 [MMALV_05000] | -
1-(5-phospho-D-ribosyl)-AMP 1,6-hydrolase | 1-(5-phospho-D-ribosyl)-5-[(5-phospho-D-ribosylamino)methylideneamino]imidazole-4-carboxamide(4-) ⇌ 1-(5-phosphoribosyl)-5'-AMP + H2O | intracellular | 3.5.4.19 | hisIE [MMALV_04900] | -
L-histidinal:NAD+ oxidoreductase | H2O + L-histidinal + NAD(+) ⇌ 2 H(+) + NADH(2-) + L-histidine zwitterion | intracellular | 1.1.1.23 | hisD [MMALV_07480] | -
L-Histidinol:NAD+ oxidoreductase | H(+) + NADH(2-) + L-histidinal ⇌ L-histidinol(1+) + NAD(+) | intracellular | 1.1.1.23 | hisD [MMALV_07480] | -

Subsystem: Histidine metabolism